One subsystem of Model Exported from COBRA Toolbox (CarolinSchulte/bacteroid-metabolism), a genome-scale metabolic model of an organism or community that the file does not name: 16 reactions and 18 genes.

1. acetylornithine deacetylase, EC 3.5.1.16
   H2O + N-Acetylornithine <-> Acetate + Ornithine  (cytosol_0)
   Genes: RL_RS36080

2. L-Ornithine carboxy-lyase, EC 4.1.1.17
   Ornithine + H+ -> CO2 + Putrescine  (cytosol_0)
   Genes: RL_RS21430
   Note: Gene essential for growth on minimal media according to Wheatley et al. 2017

3. homospermidine synthase, EC 2.5.1.44
   2 Putrescine <-> NH3 + Homospermidine  (cytosol_0)
   Genes: RL_RS21015
   Note: Hss detected in bacteroid proteome; gene essential for bacteroids according to Wheatley et al. 2020

4. L-Ornithine ammonia-lyase(cyclizing), EC 4.3.1.12
   Ornithine -> NH3 + L-Proline  (cytosol_0)
   Genes: RL_RS00300
   Note: Protein detected in bacteroid proteome

5. ornithine carbamoyltransferase, EC 2.1.3.3
   Ornithine + Carbamoylphosphate -> Phosphate + H+ + Citrulline  (cytosol_0)
   Genes: RL_RS02890
   Note: ArgF detected in bacteroid proteome; insertions cause growth defects on minimal media according to Wheatley et al. 2017

6. argininosuccinate synthase, EC 6.3.4.5
   ATP + L-Aspartate + Citrulline <-> PPi + AMP + H+ + L-Argininosuccinate  (cytosol_0)
   Genes: RL_RS23260
   Note: ArgG detected in bacteroid proteome and essential for bacteroids according to Wheatley et al. 2020

7. argininosuccinate lyase, EC 4.3.2.1
   L-Argininosuccinate <-> L-Arginine + Fumarate  (cytosol_0)
   Genes: RL_RS22295
   Note: ArgH detected in bacteroid proteome

8. L-Arginine amidinohydrolase, EC 3.5.3.1
   H2O + L-Arginine -> Ornithine + Urea  (cytosol_0)
   Genes: RL_RS22615
   Note: ArcA detected in bacteroid proteome

9. glutamate N-acetyltransferase, EC 2.3.1.35
   L-Glutamate + N-Acetylornithine <-> Ornithine + N-Acetyl-L-glutamate  (cytosol_0)
   Genes: RL_RS22155
   Note: ArgJ detected in bacteroid proteome; insertions cause growth defects on minimal media according to Wheatley et al. 2017

10. acetylglutamate kinase (NAG kinase), EC 2.7.2.8
   ATP + N-Acetyl-L-glutamate <-> ADP + n-acetylglutamyl-phosphate  (cytosol_0)
   Genes: RL_RS02315
   Note: ArgB detected in bacteroid proteome

11. N-acetyl-gamma-glutamyl-phosphate reductase, EC 1.2.1.38
   NADPH + H+ + n-acetylglutamyl-phosphate -> NADP + Phosphate + 2-Acetamido-5-oxopentanoate  (cytosol_0)
   Genes: RL_RS08660
   Note: ArgC detected in bacteroid proteome

12. N2-Acetyl-L-ornithine:2-oxoglutarate aminotransferase, EC 2.6.1.11
   2-Oxoglutarate + N-Acetylornithine <-> L-Glutamate + 2-Acetamido-5-oxopentanoate  (cytosol_0)
   Genes: RL_RS02885
   Note: GabT2 detected in bacteroid proteome; insertions cause growth defects on minimal media according to Wheatley et al. 2017

13. L-glutamate N-acetyltransferase, EC 2.3.1.1
   Acetyl-CoA + L-Glutamate -> CoA + H+ + N-Acetyl-L-glutamate  (cytosol_0)
   Genes: RL_RS22155
   Note: ArgJ detected in bacteroid proteome

14. urea carboxylase, EC 6.3.4.6
   ATP + Urea + H2CO3 -> ADP + Phosphate + H+ + Allophanate  (cytosol_0)
   Genes: RL_RS27300 or RL_RS27305

15. Urea-1-carboxylate amidohydrolase, EC 3.5.1.54
   H2O + 3 H+ + Allophanate -> 2 CO2 + 2 NH3  (cytosol_0)
   Genes: RL_RS29570
   Note: Gene essential for bacteroids according to Wheatley et al. 2020

16. Urea amidohydrolase, EC 3.5.1.5
   H2O + 2 H+ + Urea -> CO2 + 2 NH3  (cytosol_0)
   Genes: RL_RS19240 and RL_RS19255 and RL_RS19265
   Note: UreA and UreC detected in bacteroid proteome

Genes: RL_RS29570, RL_RS22155, RL_RS22615, RL_RS21430, RL_RS00300, RL_RS27300, RL_RS27305, RL_RS22295, RL_RS02890, RL_RS23260, RL_RS36080, RL_RS02885, RL_RS02315, RL_RS08660, RL_RS21015, RL_RS19240, RL_RS19255, RL_RS19265

Subsystem: Arginine and proline metabolism